Propanoate metabolism in Enterococcus faecalis T13
Subsystem of AGORA2 Enterococcus faecalis T13, a genome-scale metabolic model of Enterococcus faecalis T13, version 2.01. It holds 4 reactions and 4 genes.

1. Acetoacetyl Coenzyme A:Acetate Coa-Transferase, EC 6.2.1.16
   Acetoacetate + ATP + CoA -> Acetoacetyl-CoA + AMP + Diphosphate  (cytosol)
   Genes: UMI_RS05135 and unknown gene

2. 2-Oxobutanoate formate lyase, EC 2.3.1.54
   2-Oxobutanoate + CoA -> Formate + Propanoyl-CoA  (cytosol)
   Genes: UMI_RS10170

3. Phosphate acetyltransferase, EC 2.3.1.8
   phosphate + Propanoyl-CoA -> CoA + Propanoyl phosphate  (cytosol)
   Genes: UMI_RS06820

4. Propionate kinase, EC 2.7.2.1
   ADP + Propanoyl phosphate <-> ATP + Propionate  (cytosol)
   Genes: UMI_RS11580

Genes: UMI_RS05135, UMI_RS10170, UMI_RS11580, UMI_RS06820